Exchange and demand reactions in Capnocytophaga sputigena
Subsystem of 1019.50 (emmamglass/Bacterial_Pathogens_GENRE_Database), a genome-scale metabolic model of Capnocytophaga sputigena. It holds 48 reactions.

Boundary reactions, extracellular, both ways: Ca2+; CoproporphyrinogenIII; L-Histidine; Cl-; TPP; 3MOP; Tetrathionate; Dethiobiotin; Manganese(IV) oxide; 4MOP; Mg; Na+; K+; Co3+; methymenaquinol 7; H+; Ubiquinol-8; H2O; Sulfite; Cytochrome c3+; Nitrite; Phosphate; L-Alanine; L-Arginine; L-Asparagine; L-Aspartate; L-Cysteine; L-Glutamine; L-Glutamate; Glycine; L-Isoleucine; L-Leucine; L-Lysine; L-Methionine; L-Phenylalanine; L-Proline; L-Serine; L-Threonine; L-Tryptophan; L-Tyrosine; L-Valine; D-Glucose; Co2+; Mn2+; Fe2+; Histidine; O2.

Boundary reactions, cytosol, leaves the system: Biomass.